# Cardiolipin Biosynthesis CL(14:0/18:4(6Z,9Z,12Z,15Z)/18:4(6Z,9Z,12Z,15Z)/20:2(11Z,14Z)) (PW203067)

Organism: Homo sapiens
Category: Metabolic

## Reactions among these elements
1. Dihydroxyacetone phosphate + NADH => Glycerol 3-phosphate + NAD; enzyme: Glycerol-3-phosphate dehydrogenase [NAD(+)], cytoplasmic (GPD1)
2. Tetradecanoyl-CoA  + Glycerol 3-phosphate => Coenzyme A + LysoPA(14:0/0:0); enzyme: Glycerol-3-phosphate acyltransferase (GPAM), glycerol-3-phosphate acyltransferase
3. LysoPA(14:0/0:0) + Stearidonoyl-CoA => Coenzyme A + PA(14:0/18:4(6Z,9Z,12Z,15Z)); enzyme: 1-Acyl-sn-glycerol-3-phosphate acyltransferase epsilon

## Proteins
Glycerol-3-phosphate dehydrogenase [NAD(+)], cytoplasmic (GPD1, P21695); 1-Acyl-sn-glycerol-3-phosphate acyltransferase epsilon (AGPAT5, Q9NUQ2); Phosphatidate cytidylyltransferase 2 (CDS2, O95674); CDP-diacylglycerol--glycerol-3-phosphate 3-phosphatidyltransferase, mitochondrial (PGS1, Q32NB8); Phosphatidylglycerophosphatase and protein-tyrosine phosphatase 1 (PTPMT1, Q8WUK0); Cardiolipin synthase (CRLS1, Q9UJA2); Glycerol-3-phosphate acyltransferase

## Genes in the diagram
GPAM

## Metabolites
Coenzyme A; Cytidine monophosphate; Cytidine triphosphate; Dihydroxyacetone phosphate; Glycerol 3-phosphate; Hydrogen Ion; LysoPA(14:0/0:0); NAD; NADH; PA(14:0/18:4(6Z,9Z,12Z,15Z)); PG(16:0/16:0); Phosphate; Pyrophosphate; Stearidonoyl-CoA; Tetradecanoyl-CoA ; Water

## Summary
Cardiolipin (CL) is an important component of the inner mitochondrial membrane where it constitutes about 20% of the total lipid composition. It is essential for the optimal function of numerous enzymes that are involved in mitochondrial energy metabolism (Wikipedia). Cardiolipin biosynthesis occurs mainly in the mitochondria, but there also exists an alternative synthesis route for CDP-diacylglycerol that takes place in the endoplasmic reticulum. This second route may supplement this pathway. All membrane-localized enzymes are coloured dark green in the image. First, dihydroxyacetone phosphate (or glycerone phosphate) from glycolysis is used by the cytosolic enzyme glycerol-3-phosphate dehydrogenase [NAD(+)] to synthesize sn-glycerol 3-phosphate. Second, the mitochondrial outer membrane enzyme glycerol-3-phosphate acyltransferase esterifies an acyl-group to the sn-1 position of sn-glycerol 3-phosphate to form 1-acyl-sn-glycerol 3-phosphate (lysophosphatidic acid or LPA). Third, the enzyme 1-acyl-sn-glycerol-3-phosphate acyltransferase converts LPA into phosphatidic acid (PA or 1,2-diacyl-sn-glycerol 3-phosphate) by esterifying an acyl-group to the sn-2 position of the glycerol backbone. PA is then transferred to the inner mitochondrial membrane to continue cardiolipin synthesis. Fourth, magnesium-dependent phosphatidate cytidylyltransferase catalyzes the conversion of PA into CDP-diacylglycerol. Fifth, CDP-diacylglycerol--glycerol-3-phosphate 3-phosphatidyltransferase synthesizes phosphatidylglycerophosphate (PGP). Sixth, phosphatidylglycerophosphatase and protein-tyrosine phosphatase dephosphorylates PGP to form phosphatidylglycerol (PG). Last, cardiolipin synthase catalyzes the synthesis of cardiolipin by transferring a phosphatidyl group from a second CDP-diacylglycerol to PG. It requires a divalent metal cation cofactor.

## References
PMID 16678169, PMID 21173190, PMID 22409430, PMID 16460752